Aminobenzoate degradation in Salmonella enterica subsp enterica serovar Agona str SH11G1113
Subsystem of AGORA2 Salmonella enterica subsp enterica serovar Agona str SH11G1113, a genome-scale metabolic model of Salmonella enterica subsp enterica serovar Agona str SH11G1113, version 2.01. It holds 8 reactions and 10 genes.

1. 4 hydroxybenzoate carboxy lyase phenol forming (4HBZCL)
   4-hydroxybenzoate + proton ⇌ Carbon dioxide + Phenol  (cytosol)
   Genes: F434_RS44425

2. Aryl dialkyl phosphate hydrolase (ADAPH)
   Aryl dialkyl phosphate + Water ⇌ Dialkyl phosphate + proton + Phenol  (cytosol)
   Genes: WP_001079739.1 or F434_RS27915

3. 4-Nitrophenyl phosphate phosphohydrolase (4NTPPH2), EC 3.1.3.1, 3.1.3.2, 3.1.3.41
   4-nitrophenyl phosphate(2-) + Water → proton + hydrogenphosphate + 4-Hydroxynitrobenzene, p-Nitrophenol  (cytosol)
   Genes: WP_000985574.1 or WP_000217910.1

4. ATP:anthranilate N-adenylyltransferase (AAT)
   anthranilate + ATP ⇌ N-Adenylylanthranilate + Diphosphate  (cytosol)
   Genes: F434_RS31655

5. 4-aminobenzoate,NADPH:oxygen oxidoreductase (1-hydroxylating, decarboxylating) (ABZOOR)
   4-Aminobenzoate + 2 proton + Nicotinamide adenine dinucleotide phosphate - reduced + O2 → 4-Aminophenol + Carbon dioxide + Water + Nicotinamide adenine dinucleotide phosphate  (cytosol)
   Genes: F434_RS30310

6. 4-aminobenzoate,NADH:oxygen oxidoreductase (1-hydroxylating, decarboxylating) (ABZOR)
   4-Aminobenzoate + 2 proton + Nicotinamide adenine dinucleotide - reduced + O2 → 4-Aminophenol + Carbon dioxide + Water + Nicotinamide adenine dinucleotide  (cytosol)
   Genes: F434_RS30310

7. Dihydrophloroglucinol hydrolase (DHPGH)
   Dihydrophloroglucinol + Water ⇌ 3-Hydroxy-5-oxohexanoate + proton  (cytosol)
   Genes: F434_RS34935 or WP_001098923.1

8. Mandelonitrile benzaldehyde-lyase (MNBZALDL)
   Benzaldehyde cyanohydrin ⇌ Benzaldehyde + hydrogen cyanide  (cytosol)
   Genes: WP_001186148.1